Pathway: Carbon metabolism - Eggerthella sp. YY7918
KEGG pathway eyy01200
Organism: Eggerthella sp. YY7918 (Prokaryotes > Bacteria > Actinomycetota > Eggerthella)
The steps and any description are KEGG's general ones. This genome's genes are matched to them by orthology.
Class: Pathway map

Carbon metabolism is the most basic aspect of life. This map presents an overall view of central carbon metabolism, where the number of carbons is shown for each compound denoted by a circle, excluding a cofactor (CoA, CoM, THF, or THMPT) that is replaced by an asterisk. The map contains carbon utilization pathways of glycolysis (map00010), pentose phosphate pathway (map00030), and citrate cycle (map00020), and six known carbon fixation pathways (map00710 and map00720) as well as some pathways of methane metabolism (map00680). The six carbon fixation pathways are: (1) reductive pentose phosphate cycle (Calvin cycle) in plants and cyanobacteria that perform oxygenic photosynthesis, (2) reductive citrate cycle in photosynthetic green sulfur bacteria and some chemolithoautotrophs, (3) 3-hydroxypropionate bi-cycle in photosynthetic green nonsulfur bacteria, two variants of 4-hydroxybutyrate pathways in Crenarchaeota called (4) hydroxypropionate-hydroxybutyrate cycle and (5) dicarboxylate-hydroxybutyrate cycle, and (6) reductive acetyl-CoA pathway in methanogenic bacteria.

## Glycolysis, core module involving three-carbon compounds (module M00002, complete in this genome)
1) Glycerone phosphate <=> D-Glyceraldehyde 3-phosphate. D-Glyceraldehyde 3-phosphate <=> Glycerone phosphate (R01015, EC 5.3.1.1). Catalysed by triosephosphate isomerase (TIM): TpiA (EGYY_12920).
2) D-Glyceraldehyde 3-phosphate <=> 3-Phospho-D-glyceroyl phosphate. D-Glyceraldehyde 3-phosphate + Orthophosphate + NAD+ <=> 3-Phospho-D-glyceroyl phosphate + NADH + H+ (R01061, EC 1.2.1.12). Catalysed by glyceraldehyde 3-phosphate dehydrogenase (phosphorylating): GapA (EGYY_12900).
3) 3-Phospho-D-glyceroyl phosphate <=> 3-Phospho-D-glycerate. ATP + 3-Phospho-D-glycerate <=> ADP + 3-Phospho-D-glyceroyl phosphate (R01512, EC 2.7.2.3). Catalysed by phosphoglycerate kinase: EGYY_12910.
4) 3-Phospho-D-glycerate <=> 2-Phospho-D-glycerate. 2-Phospho-D-glycerate <=> 3-Phospho-D-glycerate (R01518, EC 5.4.2.12). Catalysed by 2,3-bisphosphoglycerate-independent phosphoglycerate mutase: EGYY_12930.
5) 2-Phospho-D-glycerate <=> Phosphoenolpyruvate. 2-Phospho-D-glycerate <=> Phosphoenolpyruvate + H2O (R00658, EC 4.2.1.11). Catalysed by enolase 1/2/3: EGYY_26130.
6) Phosphoenolpyruvate => Pyruvate. ATP + Pyruvate <=> ADP + Phosphoenolpyruvate (R00200, EC 2.7.1.40). Catalysed by pyruvate kinase: PykF (EGYY_11690).

## Pentose phosphate pathway, non-oxidative phase, fructose-6P => ribose-5P (module M00007, complete in this genome)
1) D-Fructose 6-phosphate + D-Glyceraldehyde 3-phosphate <=> D-Erythrose 4-phosphate + D-Xylulose 5-phosphate (R01067, EC 2.2.1.1). Catalysed by transketolase: TktA (EGYY_19750), TktA (EGYY_19760).
2) D-Erythrose 4-phosphate + D-Fructose 6-phosphate <=> Sedoheptulose 7-phosphate + D-Glyceraldehyde 3-phosphate. Sedoheptulose 7-phosphate + D-Glyceraldehyde 3-phosphate <=> D-Erythrose 4-phosphate + D-Fructose 6-phosphate (R08575, EC 2.2.1.2). Catalysed by transaldolase: MipB (EGYY_20000).
3) Sedoheptulose 7-phosphate + D-Glyceraldehyde 3-phosphate <=> D-Ribose 5-phosphate + D-Xylulose 5-phosphate (R01641, EC 2.2.1.1). Catalysed by transketolase: TktA.
4) D-Xylulose 5-phosphate <=> D-Ribulose 5-phosphate. D-Ribulose 5-phosphate <=> D-Xylulose 5-phosphate (R01529, EC 5.1.3.1). Catalysed by ribulose-phosphate 3-epimerase: Rpe (EGYY_17550).
5) D-Ribulose 5-phosphate <=> D-Ribose 5-phosphate. D-Ribose 5-phosphate <=> D-Ribulose 5-phosphate (R01056, EC 5.3.1.6). Catalysed by ribose 5-phosphate isomerase B: RpiB (EGYY_21090).

## Serine biosynthesis, glycerate-3P => serine (module M00020, complete in this genome)
1) 3-Phospho-D-glycerate => 3-Phosphonooxypyruvate. 3-Phospho-D-glycerate + NAD+ <=> 3-Phosphonooxypyruvate + NADH + H+ (R01513, EC 1.1.1.95). Catalysed by D-3-phosphoglycerate dehydrogenase / 2-oxoglutarate reductase: SerA (EGYY_18210), EGYY_21580.
2) 3-Phosphonooxypyruvate => O-Phospho-L-serine. O-Phospho-L-serine + 2-Oxoglutarate <=> 3-Phosphonooxypyruvate + L-Glutamate (R04173, EC 2.6.1.52). Catalysed by phosphoserine aminotransferase: EGYY_17720.
3) O-Phospho-L-serine => L-Serine. O-Phospho-L-serine + H2O <=> L-Serine + Orthophosphate (R00582, EC 3.1.3.3). Catalysed by phosphoserine / homoserine phosphotransferase: SerB (EGYY_05440).

## Citrate cycle, first carbon oxidation, oxaloacetate => 2-oxoglutarate (module M00010, complete in this genome)
1) Oxaloacetate + Acetyl-CoA <=> Citrate. Citrate + CoA <=> Acetyl-CoA + H2O + Oxaloacetate (R00351, EC 2.3.3.5). Catalysed by 2-methylcitrate synthase: GltA (EGYY_27620).
2) Citrate => Isocitrate. Citrate <=> cis-Aconitate + H2O (R01325, EC 4.2.1.3). Catalysed by aconitate hydratase A / 2-methylisocitrate dehydratase: EGYY_04130. Then: Isocitrate <=> cis-Aconitate + H2O (R01900, EC 4.2.1.3). Catalysed by aconitate hydratase A / 2-methylisocitrate dehydratase: EGYY_04130. Alternatively: Citrate <=> Isocitrate (R01324, EC 4.2.1.3). Catalysed by aconitate hydratase A / 2-methylisocitrate dehydratase: EGYY_04130.
3) Isocitrate => 2-Oxoglutarate. Isocitrate + NADP+ <=> Oxalosuccinate + NADPH + H+ (R01899, EC 1.1.1.42). Catalysed by isocitrate dehydrogenase: Icd (EGYY_16370). Then: Oxalosuccinate <=> 2-Oxoglutarate + CO2 (R00268, EC 1.1.1.42). Catalysed by isocitrate dehydrogenase: Icd. Alternatively: Isocitrate + NADP+ <=> 2-Oxoglutarate + CO2 + NADPH + H+ (R00267, EC 1.1.1.42). Catalysed by isocitrate dehydrogenase: Icd.

## Cysteine biosynthesis, serine => cysteine (module M00021, complete in this genome)
1) L-Serine => O-Acetyl-L-serine. L-Serine + Acetyl-CoA <=> O-Acetyl-L-serine + CoA (R00586, EC 2.3.1.30). Catalysed by serine O-acetyltransferase: CysE (EGYY_07150), CysE (EGYY_07890).
2) O-Acetyl-L-serine + Hydrogen sulfide => L-Cysteine. O-Acetyl-L-serine + Hydrogen sulfide <=> L-Cysteine + Acetate (R00897, EC 2.5.1.47). Catalysed by cysteine synthase: EGYY_04190, CysK (EGYY_29200).

## Phosphate acetyltransferase-acetate kinase pathway, acetyl-CoA => acetate (module M00579, complete in this genome)
1) Acetyl-CoA <=> Acetyl phosphate. Acetyl-CoA + Orthophosphate <=> CoA + Acetyl phosphate (R00230, EC 2.3.1.8). Catalysed by phosphate acetyltransferase: EGYY_07750, EGYY_13150.
2) Acetyl phosphate <=> Acetate. ATP + Acetate <=> ADP + Acetyl phosphate (R00315, EC 2.7.2.1). Catalysed by acetate kinase: EGYY_13130, EGYY_22720.

## Reductive pentose phosphate cycle (Calvin cycle) (module M00165, partly present)
1) CO2 + D-Ribulose 1,5-bisphosphate => 3-Phospho-D-glycerate. Reaction R00024. No gene is listed for this step.
2) 3-Phospho-D-glycerate <=> 3-Phospho-D-glyceroyl phosphate. Reaction R01512 (EGYY_12910), as in step 3 of module M00002.
3) 3-Phospho-D-glyceroyl phosphate <=> D-Glyceraldehyde 3-phosphate. Reaction R01061 (GapA), as in step 2 of module M00002.
4) D-Glyceraldehyde 3-phosphate <=> Glycerone phosphate. Reaction R01015 (TpiA), as in step 1 of module M00002.
5) D-Glyceraldehyde 3-phosphate + Glycerone phosphate <=> D-Fructose 1,6-bisphosphate. D-Fructose 1,6-bisphosphate <=> Glycerone phosphate + D-Glyceraldehyde 3-phosphate (R01068, EC 4.1.2.13). Catalysed by fructose-bisphosphate aldolase, class II: Fba (EGYY_11660); fructose-bisphosphate aldolase / 6-deoxy-5-ketofructose 1-phosphate synthase: EGYY_28100.
6) D-Fructose 1,6-bisphosphate => D-Fructose 6-phosphate. Reaction R00762. No gene is listed for this step.
7) D-Fructose 6-phosphate + D-Glyceraldehyde 3-phosphate <=> D-Erythrose 4-phosphate + D-Xylulose 5-phosphate. Reaction R01067 (TktA), as in step 1 of module M00007.
8) D-Erythrose 4-phosphate + Glycerone phosphate => Sedoheptulose 1,7-bisphosphate. Sedoheptulose 1,7-bisphosphate <=> Glycerone phosphate + D-Erythrose 4-phosphate (R01829, EC 4.1.2.13). Catalysed by fructose-bisphosphate aldolase, class II: Fba.
9) From the product of step 7: D-Erythrose 4-phosphate + D-Fructose 6-phosphate <=> Sedoheptulose 7-phosphate + D-Glyceraldehyde 3-phosphate. Reaction R08575 (MipB), as in step 2 of module M00007.
10) From the product of step 8: Sedoheptulose 1,7-bisphosphate => Sedoheptulose 7-phosphate. Reaction R01845. No gene is listed for this step.
11) Sedoheptulose 7-phosphate + D-Glyceraldehyde 3-phosphate <=> D-Ribose 5-phosphate + D-Xylulose 5-phosphate. Reaction R01641 (TktA), as in step 3 of module M00007.
12) D-Ribose 5-phosphate <=> D-Ribulose 5-phosphate. Reaction R01056 (RpiB), as in step 5 of module M00007.
13) From the product of step 11: D-Xylulose 5-phosphate <=> D-Ribulose 5-phosphate. Reaction R01529 (Rpe), as in step 4 of module M00007.
14) D-Ribulose 5-phosphate => D-Ribulose 1,5-bisphosphate. Reaction R01523. No gene is listed for this step.

## Glycolysis (Embden-Meyerhof pathway), glucose => pyruvate (module M00001, partly present)
1) alpha-D-Glucose => alpha-D-Glucose 6-phosphate. Reaction R01786 or R02189 or R09085. No gene is listed for this step.
2) alpha-D-Glucose 6-phosphate <=> D-Fructose 6-phosphate (R13199, EC 5.3.1.9). Catalysed by glucose-6-phosphate isomerase: EGYY_01600.
3) D-Fructose 6-phosphate => D-Fructose 1,6-bisphosphate. ATP + D-Fructose 6-phosphate <=> ADP + D-Fructose 1,6-bisphosphate (R00756, EC 2.7.1.11). Catalysed by ATP-dependent phosphofructokinase / diphosphate-dependent phosphofructokinase: PfkA (EGYY_04530).
4) D-Fructose 1,6-bisphosphate <=> Glycerone phosphate + D-Glyceraldehyde 3-phosphate. Reaction R01068 (Fba, EGYY_28100), as in step 5 of module M00165.
5) Glycerone phosphate <=> D-Glyceraldehyde 3-phosphate. Reaction R01015 (TpiA), as in step 1 of module M00002.
6) D-Glyceraldehyde 3-phosphate <=> 3-Phospho-D-glyceroyl phosphate. Reaction R01061 (GapA), as in step 2 of module M00002.
7) 3-Phospho-D-glyceroyl phosphate <=> 3-Phospho-D-glycerate. Reaction R01512 (EGYY_12910), as in step 3 of module M00002.
8) 3-Phospho-D-glycerate <=> 2-Phospho-D-glycerate. Reaction R01518 (EGYY_12930), as in step 4 of module M00002.
9) 2-Phospho-D-glycerate <=> Phosphoenolpyruvate. Reaction R00658 (EGYY_26130), as in step 5 of module M00002.
10) Phosphoenolpyruvate => Pyruvate. Reaction R00200 (PykF), as in step 6 of module M00002.

## Reductive citrate cycle (Arnon-Buchanan cycle) (module M00173, partly present)
1) Acetyl-CoA <=> Pyruvate. 2 Reduced ferredoxin + Acetyl-CoA + CO2 + 2 H+ <=> 2 Oxidized ferredoxin + Pyruvate + CoA (R01196, EC 1.2.7.1, 1.2.7.11). Catalysed by pyruvate ferredoxin oxidoreductase alpha subunit: PorA (EGYY_23130); pyruvate ferredoxin oxidoreductase beta subunit: PorB (EGYY_23120); pyruvate ferredoxin oxidoreductase gamma subunit: PorG (EGYY_23140); 2-oxoglutarate/2-oxoacid ferredoxin oxidoreductase subunit alpha: PorA (EGYY_13480); 2-oxoglutarate/2-oxoacid ferredoxin oxidoreductase subunit beta: EGYY_13490; pyruvate-ferredoxin/flavodoxin oxidoreductase: EGYY_10020. Alternatively: Pyruvate + CoA + Oxidized flavodoxin <=> Acetyl-CoA + CO2 + Reduced flavodoxin (R10866, EC 1.2.8.1). Catalysed by pyruvate-ferredoxin/flavodoxin oxidoreductase: EGYY_10020.
2) Pyruvate => Phosphoenolpyruvate. ATP + Pyruvate + Orthophosphate <=> AMP + Phosphoenolpyruvate + Diphosphate (R00206, EC 2.7.9.1). Catalysed by pyruvate, orthophosphate dikinase: EGYY_17000.
3) Phosphoenolpyruvate => Oxaloacetate. Orthophosphate + Oxaloacetate <=> H2O + Phosphoenolpyruvate + CO2 (R00345, EC 4.1.1.31). Catalysed by phosphoenolpyruvate carboxylase: EGYY_26900.
4) Oxaloacetate <=> (S)-Malate. Reaction R00342. No gene is listed for this step.
5) (S)-Malate <=> Fumarate. (S)-Malate <=> Fumarate + H2O (R01082, EC 4.2.1.2). Catalysed by fumarate hydratase, class I: TtdA (EGYY_10870); fumarate hydratase subunit alpha: EGYY_10760; fumarate hydratase subunit beta: EGYY_10770.
6) Fumarate <=> Succinate. Quinone + Succinate <=> Hydroquinone + Fumarate (R02164, EC 1.3.5.1). Catalysed by succinate dehydrogenase iron-sulfur subunit: FrdB (EGYY_10790); succinate dehydrogenase cytochrome b subunit: HdrB (EGYY_10800).
7) Succinate <=> Succinyl-CoA. Reaction R00405. No gene is listed for this step.
8) Succinyl-CoA <=> 2-Oxoglutarate. 2 Reduced ferredoxin + Succinyl-CoA + CO2 + 2 H+ <=> 2 Oxidized ferredoxin + 2-Oxoglutarate + CoA (R01197, EC 1.2.7.11, 1.2.7.3). Catalysed by 2-oxoglutarate/2-oxoacid ferredoxin oxidoreductase subunit alpha: PorA; 2-oxoglutarate/2-oxoacid ferredoxin oxidoreductase subunit beta: EGYY_13490; 2-oxoglutarate ferredoxin oxidoreductase subunit delta: EGYY_13470; 2-oxoglutarate ferredoxin oxidoreductase subunit gamma: EGYY_13500.
9) 2-Oxoglutarate <=> Isocitrate. Reaction R00267 (Icd), as in step 3 of module M00010.
10) Isocitrate => cis-Aconitate. Reaction R01900 (EGYY_04130), as in step 2 of module M00010.
11) cis-Aconitate => Citrate. Reaction R01325 (EGYY_04130), as in step 2 of module M00010.
12) Citrate => (3S)-Citryl-CoA. Reaction R01322. No gene is listed for this step.
13) (3S)-Citryl-CoA => Oxaloacetate + Acetyl-CoA. Reaction R00354. No gene is listed for this step.

## Further reactions
* Acetyl-CoA => Malonyl-CoA. ATP + Acetyl-CoA + HCO3- <=> ADP + Orthophosphate + Malonyl-CoA (R00742, EC 6.4.1.2). Catalysed by acetyl-CoA carboxylase, biotin carboxylase subunit: EGYY_02570, EGYY_05880; acetyl-CoA carboxylase biotin carboxyl carrier protein: EGYY_02580.
* Hydrogen peroxide => Oxygen. 2 Hydrogen peroxide <=> Oxygen + 2 H2O (R00009, EC 1.11.1.6). Catalysed by catalase: KatE (EGYY_22190).
* Glycine => L-Serine. 5,10-Methylenetetrahydrofolate + Glycine + H2O <=> Tetrahydrofolate + L-Serine (R00945, EC 2.1.2.1). Catalysed by glycine hydroxymethyltransferase: GlyA (EGYY_21080).
* Hydroxypyruvate => D-Glycerate. D-Glycerate + NAD+ <=> Hydroxypyruvate + NADH + H+ (R01388, EC 1.1.1.29). Catalysed by glycerate dehydrogenase: EGYY_02250.
* D-Glucono-1,5-lactone 6-phosphate => 6-Phospho-D-gluconate. D-Glucono-1,5-lactone 6-phosphate + H2O <=> 6-Phospho-D-gluconate (R02035, EC 3.1.1.31). Catalysed by 6-phosphogluconolactonase: EGYY_17250.
* (S)-Malate <=> Pyruvate. (S)-Malate + NAD+ <=> Pyruvate + CO2 + NADH + H+ (R00214, EC 1.1.1.38). Catalysed by malate dehydrogenase (oxaloacetate-decarboxylating): EGYY_10850.
* Acetate => Acetyl-CoA. ATP + Acetate + CoA <=> AMP + Diphosphate + Acetyl-CoA (R00235, EC 6.2.1.1). Catalysed by acetyl-CoA synthetase: EGYY_13450, EGYY_13520.
* Formate + Tetrahydrofolate => 10-Formyltetrahydrofolate. Tetrahydrofolate + Formate + ATP <=> ADP + Orthophosphate + 10-Formyltetrahydrofolate (R00943, EC 6.3.4.3). Catalysed by formate--tetrahydrofolate ligase: MIS1 (EGYY_03320).
* 10-Formyltetrahydrofolate => 5,10-Methenyltetrahydrofolate. 5,10-Methenyltetrahydrofolate + H2O <=> 10-Formyltetrahydrofolate + H+ (R01655, EC 3.5.4.9). Catalysed by methylenetetrahydrofolate dehydrogenase (NADP+) / methenyltetrahydrofolate cyclohydrolase: FolD (EGYY_26620); methenyltetrahydrofolate cyclohydrolase: EGYY_26630.
* 5,10-Methenyltetrahydrofolate => 5,10-Methylenetetrahydrofolate. 5,10-Methylenetetrahydrofolate + NADP+ <=> 5,10-Methenyltetrahydrofolate + NADPH (R01220, EC 1.5.1.5). Catalysed by methylenetetrahydrofolate dehydrogenase (NADP+) / methenyltetrahydrofolate cyclohydrolase: FolD.
* D-Ribose 5-phosphate <=> 5-Phospho-alpha-D-ribose 1-diphosphate. ATP + D-Ribose 5-phosphate <=> AMP + 5-Phospho-alpha-D-ribose 1-diphosphate (R01049, EC 2.7.6.1). Catalysed by ribose-phosphate pyrophosphokinase: EGYY_01940.
* (Z)-But-2-ene-1,2,3-tricarboxylate <=> (2S,3R)-3-Hydroxybutane-1,2,3-tricarboxylate. (2S,3R)-3-Hydroxybutane-1,2,3-tricarboxylate <=> (Z)-But-2-ene-1,2,3-tricarboxylate + H2O (R04425, EC 4.2.1.99). Catalysed by aconitate hydratase A / 2-methylisocitrate dehydratase: EGYY_04130.
* alpha-D-Glucose 6-phosphate <=> beta-D-Fructose 6-phosphate (R02740, EC 5.3.1.9). Catalysed by glucose-6-phosphate isomerase: EGYY_01600.
* L-Serine => Ammonia + Pyruvate. L-Serine <=> Pyruvate + Ammonia (R00220, EC 4.3.1.17, 4.3.1.19). Catalysed by L-serine dehydratase: EGYY_24590; threonine dehydratase: IlvA (EGYY_23020).
* Ammonia => Carbamoyl phosphate. ATP + Ammonia + HCO3- <=> ADP + Carbamoyl phosphate + H2O (R00150, EC 2.7.2.2). Catalysed by carbamate kinase: EGYY_08470, EGYY_17760, EGYY_18950.
* Links beta-D-Glucose and D-Glucono-1,5-lactone. beta-D-Glucose + NAD+ <=> D-Glucono-1,5-lactone + NADH + H+ (R01520, EC 1.1.1.47). Catalysed by glucose 1-dehydrogenase: FabG (EGYY_17230).
* Links beta-D-Glucose and D-Glucono-1,5-lactone. beta-D-Glucose + NADP+ <=> D-Glucono-1,5-lactone + NADPH + H+ (R01521, EC 1.1.1.47). Catalysed by glucose 1-dehydrogenase: FabG.

## Modules complete in this genome
* Serine biosynthesis, glycerate-3P => serine (M00020)
* Cysteine biosynthesis, serine => cysteine (M00021)
* Citrate cycle, first carbon oxidation, oxaloacetate => 2-oxoglutarate (M00010)
* Glycolysis, core module involving three-carbon compounds (M00002)
* PRPP biosynthesis, ribose-5P => PRPP (M00005)
* Pentose phosphate pathway, non-oxidative phase, fructose-6P => ribose-5P (M00007)
* Phosphate acetyltransferase-acetate kinase pathway, acetyl-CoA => acetate (M00579)
* Pyruvate oxidation, pyruvate => acetyl-CoA (M00307)
